One subsystem of Lactobacillus sp. UMNPBX12 (Tjmoutinho/Lactobacillus), a genome-scale metabolic model of Lactobacillus sp. UMNPBX12: 14 reactions and 16 genes.
The model file names no subsystems; reactions are grouped by the subsystem or pathway that their identifiers have in BiGG, VMH, KEGG or MetaCyc, so a group may be only a fragment of its pathway.

- ATP + D-Ribose <=> ADP + H+ + ribose-5-phosphate in the cytosol. ATP:D-ribose 5-phosphotransferase (EC 2.7.1.15), encoded by 2042035_._3_._peg_._1797.
- ATP + ribose-5-phosphate <=> AMP + H+ + PRPP in the cytosol. ATP:D-ribose-5-phosphate diphosphotransferase (EC 2.7.6.1), encoded by 2042035_._3_._peg_._547 or 2042035_._3_._peg_._655.
- Glyceraldehyde3-phosphate + Sedoheptulose7-phosphate <=> ribose-5-phosphate + D-Xylulose5-phosphate in the cytosol. Sedoheptulose-7-phosphate:D-glyceraldehyde-3-phosphate glycolaldehyde transferase (EC 2.2.1.1), encoded by 2042035_._3_._peg_._1538 or 2042035_._3_._peg_._1539.
- Ribose 1-phosphate <=> ribose-5-phosphate in the cytosol. D-Ribose 1,5-phosphomutase (EC 5.4.2.2, 5.4.2.7), encoded by 2042035_._3_._peg_._1314.
- D-Ribulose5-phosphate <=> D-Xylulose5-phosphate in the cytosol. D-Ribulose-5-phosphate 3-epimerase (EC 5.1.3.1), encoded by 2042035_._3_._peg_._1904 or 2042035_._3_._peg_._2045.
- Phosphate + D-Xylulose5-phosphate => H2O + Glyceraldehyde3-phosphate + Acetylphosphate in the cytosol. D-Xylulose 5-phosphate D-glyceraldehyde-3-phosphate-lyase (adding phosphate; acetyl-phosphate-forming) (EC 4.1.2.22, 4.1.2.9), encoded by 2042035_._3_._peg_._1805.
- 2-Keto-3-deoxy-6-phosphogluconate <=> Pyruvate + Glyceraldehyde3-phosphate in the cytosol. 2-dehydro-3-deoxy-D-gluconate-6-phosphate D-glyceraldehyde-3-phosphate-lyase (EC 4.1.2.-, 4.1.2.14), encoded by 2042035_._3_._peg_._1223 and 2042035_._3_._peg_._1223.
- ATP + 2-keto-3-deoxygluconate <=> ADP + H+ + 2-Keto-3-deoxy-6-phosphogluconate in the cytosol. ATP:2-dehydro-3-deoxy-D-gluconate 6-phosphotransferase (EC 2.7.1.178, 2.7.1.45), encoded by 2042035_._3_._peg_._1305.
- ATP + Glycerate <=> ADP + H+ + 2-Phospho-D-glycerate in the cytosol. ATP:(R)-glycerate 2-phosphotransferase (EC 2.7.1.-, 2.7.1.165, 2.7.1.31), encoded by 2042035_._3_._peg_._1296.
- ADP + H+ + deoxyribose-5-phosphate <=> ATP + Thyminose in the cytosol. Deoxyribokinase (EC 2.7.1.15), encoded by 2042035_._3_._peg_._1797.
- ATP + GLCN <=> ADP + H+ + 6-Phospho-D-gluconate in the cytosol. ATP:D-Gluconate 6-phosphotransferase (EC 2.7.1.12), encoded by 2042035_._3_._peg_._998 or 2042035_._3_._peg_._998.
- NADP + 6-Phospho-D-gluconate => NADPH + CO2 + D-Ribulose5-phosphate in the cytosol. 6-Phospho-D-gluconate:NADP+ 2-oxidoreductase (decarboxylating) (EC 1.1.1.351, 1.1.1.44), encoded by 2042035_._3_._peg_._353.
- NADP + beta-D-Glucose 6-phosphate <=> NADPH + H+ + 6-phospho-D-glucono-1-5-lactone in the cytosol. beta-D-Glucose-6-phosphate:NADP+ 1-oxoreductase (EC 1.1.1.49), encoded by 2042035_._3_._peg_._220.
- H2O + 6-phospho-D-glucono-1-5-lactone => H+ + 6-Phospho-D-gluconate in the cytosol. 6-Phospho-D-glucono-1,5-lactone lactonohydrolase (EC 3.1.1.31), encoded by 2042035_._3_._peg_._414.

Genes: 2042035_._3_._peg_._1223, 2042035_._3_._peg_._1797, 2042035_._3_._peg_._1305, 2042035_._3_._peg_._1904, 2042035_._3_._peg_._2045, 2042035_._3_._peg_._1296, 2042035_._3_._peg_._414, 2042035_._3_._peg_._547, 2042035_._3_._peg_._655, 2042035_._3_._peg_._353, 2042035_._3_._peg_._1805, 2042035_._3_._peg_._1538, 2042035_._3_._peg_._1539, 2042035_._3_._peg_._998, 2042035_._3_._peg_._220, 2042035_._3_._peg_._1314

Subsystem: Pentose phosphate pathway